A KEGG organism pathway
Organism: Taylorella equigenitalis MCE9 (Prokaryotes > Bacteria > Betaproteobacteria > Taylorella)
Projected from a reference pathway through KEGG orthologs, so not all of it need apply to this organism.
Only part of this genome's gene assignments is listed here.

Reaction sequence 1
(1) D-Fructose 6-phosphate => D-Glucosamine 6-phosphate. L-Glutamine + D-Fructose 6-phosphate <=> L-Glutamate + D-Glucosamine 6-phosphate (R00768, EC 2.6.1.16). Catalysed by glutamine---fructose-6-phosphate transaminase (isomerizing): TEQUI_0501.
(2) D-Glucosamine 6-phosphate => alpha-D-Glucosamine 1-phosphate. alpha-D-Glucosamine 1-phosphate <=> D-Glucosamine 6-phosphate (R02060, EC 5.4.2.10). Catalysed by phosphoglucosamine mutase: TEQUI_0231.
(3) alpha-D-Glucosamine 1-phosphate => N-Acetyl-alpha-D-glucosamine 1-phosphate. Acetyl-CoA + alpha-D-Glucosamine 1-phosphate <=> CoA + N-Acetyl-alpha-D-glucosamine 1-phosphate (R05332, EC 2.3.1.157). Catalysed by bifunctional UDP-N-acetylglucosamine pyrophosphorylase / glucosamine-1-phosphate N-acetyltransferase: TEQUI_0693.
(4) N-Acetyl-alpha-D-glucosamine 1-phosphate => UDP-N-acetyl-alpha-D-glucosamine. UTP + N-Acetyl-alpha-D-glucosamine 1-phosphate <=> Diphosphate + UDP-N-acetyl-alpha-D-glucosamine (R00416, EC 2.7.7.23). Catalysed by bifunctional UDP-N-acetylglucosamine pyrophosphorylase / glucosamine-1-phosphate N-acetyltransferase: TEQUI_0693.
(5) UDP-N-acetyl-alpha-D-glucosamine => UDP-N-acetyl-3-(1-carboxyvinyl)-D-glucosamine. Phosphoenolpyruvate + UDP-N-acetyl-alpha-D-glucosamine <=> UDP-N-acetyl-3-(1-carboxyvinyl)-D-glucosamine + Orthophosphate (R00660, EC 2.5.1.7). Catalysed by UDP-N-acetylglucosamine 1-carboxyvinyltransferase: TEQUI_0488.
(6) UDP-N-acetyl-3-(1-carboxyvinyl)-D-glucosamine => UDP-N-acetylmuramate. UDP-N-acetylmuramate + NAD+ <=> UDP-N-acetyl-3-(1-carboxyvinyl)-D-glucosamine + NADH + H+ (R03191, EC 1.3.1.98). Catalysed by UDP-N-acetylmuramate dehydrogenase: TEQUI_0219. Alternatively: UDP-N-acetylmuramate + NADP+ <=> UDP-N-acetyl-3-(1-carboxyvinyl)-D-glucosamine + NADPH + H+ (R03192, EC 1.3.1.98). Catalysed by UDP-N-acetylmuramate dehydrogenase: TEQUI_0219.

Reaction sequence 2
(1) UDP-N-acetyl-alpha-D-glucosamine => UDP-N-acetyl-2-amino-2-deoxy-D-glucuronate. UDP-N-acetyl-alpha-D-glucosamine + 2 NAD+ + H2O <=> UDP-N-acetyl-2-amino-2-deoxy-D-glucuronate + 2 NADH + 2 H+ (R00421, EC 1.1.1.136). Catalysed by UDP-N-acetyl-D-glucosamine/UDP-N-acetyl-D-galactosamine dehydrogenase: TEQUI_0942.
(2) UDP-N-acetyl-2-amino-2-deoxy-D-glucuronate => UDP-2-acetamido-2-deoxy-alpha-D-ribo-hex-3-uluronate. UDP-N-acetyl-2-amino-2-deoxy-D-glucuronate + NAD+ <=> UDP-2-acetamido-2-deoxy-alpha-D-ribo-hex-3-uluronate + NADH + H+ (R10140, EC 1.1.1.335). Catalysed by UDP-N-acetyl-2-amino-2-deoxyglucuronate dehydrogenase: TEQUI_1006.
(3) UDP-2-acetamido-2-deoxy-alpha-D-ribo-hex-3-uluronate => UDP-2-acetamido-3-amino-2,3-dideoxy-alpha-D-glucuronate. UDP-2-acetamido-2-deoxy-alpha-D-ribo-hex-3-uluronate + L-Glutamate <=> UDP-2-acetamido-3-amino-2,3-dideoxy-alpha-D-glucuronate + 2-Oxoglutarate (R10141, EC 2.6.1.98). Catalysed by UDP-2-acetamido-2-deoxy-ribo-hexuluronate aminotransferase: TEQUI_1009.
(4) UDP-2-acetamido-3-amino-2,3-dideoxy-alpha-D-glucuronate => UDP-2,3-diacetamido-2,3-dideoxy-alpha-D-glucuronate. Acetyl-CoA + UDP-2-acetamido-3-amino-2,3-dideoxy-alpha-D-glucuronate <=> CoA + UDP-2,3-diacetamido-2,3-dideoxy-alpha-D-glucuronate (R10100, EC 2.3.1.201). Catalysed by UDP-2-acetamido-3-amino-2,3-dideoxy-glucuronate N-acetyltransferase: TEQUI_1007.
(5) UDP-2,3-diacetamido-2,3-dideoxy-alpha-D-glucuronate <=> UDP-2,3-diacetamido-2,3-dideoxy-alpha-D-mannuronate (R09600, EC 5.1.3.23). Catalysed by UDP-GlcNAc3NAcA epimerase: TEQUI_1017.

Reaction sequence 3
(1) D-Ribulose 5-phosphate => D-Arabinose 5-phosphate. D-Arabinose 5-phosphate <=> D-Ribulose 5-phosphate (R01530, EC 5.3.1.13). Catalysed by arabinose-5-phosphate isomerase: TEQUI_0856.
(2) D-Arabinose 5-phosphate => 3-Deoxy-D-manno-octulosonate 8-phosphate. 3-Deoxy-D-manno-octulosonate 8-phosphate + Orthophosphate <=> Phosphoenolpyruvate + D-Arabinose 5-phosphate + H2O (R03254, EC 2.5.1.55). Catalysed by 2-dehydro-3-deoxyphosphooctonate aldolase (KDO 8-P synthase): TEQUI_0012.
(3) 3-Deoxy-D-manno-octulosonate 8-phosphate => 3-Deoxy-D-manno-octulosonate. 3-Deoxy-D-manno-octulosonate 8-phosphate + H2O <=> 3-Deoxy-D-manno-octulosonate + Orthophosphate (R03350, EC 3.1.3.45). Catalysed by 3-deoxy-D-manno-octulosonate 8-phosphate phosphatase (KDO 8-P phosphatase): TEQUI_0855.
(4) 3-Deoxy-D-manno-octulosonate => CMP-3-deoxy-D-manno-octulosonate. CTP + 3-Deoxy-D-manno-octulosonate <=> Diphosphate + CMP-3-deoxy-D-manno-octulosonate (R03351, EC 2.7.7.38). Catalysed by 3-deoxy-manno-octulosonate cytidylyltransferase (CMP-KDO synthetase): TEQUI_1371.

Reaction sequence 4
(1) 1,6-Anhydro-N-acetyl-beta-muramate => N-Acetylmuramic acid 6-phosphate. ATP + 1,6-Anhydro-N-acetyl-beta-muramate + H2O <=> ADP + N-Acetylmuramic acid 6-phosphate (R12755, EC 2.7.1.170). Catalysed by anhydro-N-acetylmuramic acid kinase: TEQUI_0393.
(2) N-Acetylmuramic acid 6-phosphate => N-Acetylmuramate. N-Acetylmuramic acid 6-phosphate + H2O <=> N-Acetylmuramate + Orthophosphate (R11785, EC 3.1.3.105). Catalysed by N-acetyl-D-muramate 6-phosphate phosphatase: TEQUI_1155.
(3) N-Acetylmuramate => N-Acetylmuramic acid alpha-1-phosphate. N-Acetylmuramate + ATP <=> N-Acetylmuramic acid alpha-1-phosphate + ADP (R11024, EC 2.7.1.221). Catalysed by N-acetylmuramate 1-kinase: TEQUI_0326.
(4) N-Acetylmuramic acid alpha-1-phosphate => UDP-N-acetylmuramate. N-Acetylmuramic acid alpha-1-phosphate + UTP <=> UDP-N-acetylmuramate + Diphosphate (R11025, EC 2.7.7.99). Catalysed by N-acetyl-alpha-D-muramate 1-phosphate uridylyltransferase: TEQUI_0327.

Reaction sequence 5 (genes listed for only part of it)
(1) Sedoheptulose 7-phosphate <=> D-glycero-beta-D-manno-Heptose 7-phosphate (R05645, EC 5.3.1.28). Catalysed by D-sedoheptulose 7-phosphate isomerase: TEQUI_0845.
(2) D-glycero-beta-D-manno-Heptose 7-phosphate => D-glycero-beta-D-manno-Heptose 1,7-bisphosphate. ATP + D-glycero-beta-D-manno-Heptose 7-phosphate <=> ADP + D-glycero-beta-D-manno-Heptose 1,7-bisphosphate (R05646, EC 2.7.1.167). Catalysed by D-glycero-beta-D-manno-heptose-7-phosphate kinase: TEQUI_1167.
(3) D-glycero-beta-D-manno-Heptose 1,7-bisphosphate => D-glycero-beta-D-manno-Heptose 1-phosphate. D-glycero-beta-D-manno-Heptose 1,7-bisphosphate + H2O <=> D-glycero-beta-D-manno-Heptose 1-phosphate + Orthophosphate (R05647, EC 3.1.3.82). Catalysed by D-glycero-D-manno-heptose 1,7-bisphosphate phosphatase: TEQUI_0320.
(4) D-glycero-beta-D-manno-Heptose 1-phosphate => ADP-D-glycero-beta-D-manno-heptose. ATP + D-glycero-beta-D-manno-Heptose 1-phosphate <=> Diphosphate + ADP-D-glycero-beta-D-manno-heptose (R05644, EC 2.7.7.70). Catalysed by D-glycero-beta-D-manno-heptose 1-phosphate adenylyltransferase: TEQUI_0864.
(5) ADP-D-glycero-beta-D-manno-heptose => ADP-L-glycero-beta-D-manno-heptose. Reaction R05176.

Reaction sequence 6 (genes listed for only part of it)
(1) alpha-D-Glucose => alpha-D-Glucose 6-phosphate. Reaction R01786 or R02189.
(2) alpha-D-Glucose 6-phosphate => D-Glucose 1-phosphate. D-Glucose 1-phosphate <=> alpha-D-Glucose 6-phosphate (R00959, EC 5.4.2.2). Catalysed by phosphomannomutase / phosphoglucomutase: TEQUI_0943.
(3) D-Glucose 1-phosphate => UDP-glucose. UTP + D-Glucose 1-phosphate <=> Diphosphate + UDP-glucose (R00289, EC 2.7.7.9). Catalysed by UTP--glucose-1-phosphate uridylyltransferase: TEQUI_0261.

Reaction sequence 7 (genes listed for only part of it)
(1) Sedoheptulose 7-phosphate <=> D-glycero-alpha-D-manno-Heptose 7-phosphate (R09769, EC 5.3.1.28). Catalysed by D-sedoheptulose 7-phosphate isomerase: TEQUI_0845.
(2) D-glycero-alpha-D-manno-Heptose 7-phosphate => D-glycero-alpha-D-manno-Heptose 1,7-bisphosphate. Reaction R09770.
(3) D-glycero-alpha-D-manno-Heptose 1,7-bisphosphate => D-glycero-alpha-D-manno-Heptose 1-phosphate. D-glycero-alpha-D-manno-Heptose 1,7-bisphosphate + H2O <=> D-glycero-alpha-D-manno-Heptose 1-phosphate + Orthophosphate (R09771, EC 3.1.3.83). Catalysed by D-glycero-D-manno-heptose 1,7-bisphosphate phosphatase: TEQUI_0320.
(4) D-glycero-alpha-D-manno-Heptose 1-phosphate => GDP-D-glycero-alpha-D-manno-heptose. Reaction R09772.

Further reactions
* dTDP-glucose => dTDP-4-oxo-6-deoxy-D-glucose. dTDP-glucose <=> dTDP-4-oxo-6-deoxy-D-glucose + H2O (R06513, EC 4.2.1.46). Catalysed by dTDP-glucose 4,6-dehydratase: TEQUI_0691.
* CDP-4-dehydro-6-deoxy-D-glucose => CDP-4-dehydro-3,6-dideoxy-D-glucose. CDP-4-dehydro-3,6-dideoxy-D-glucose + NAD+ + H2O <=> CDP-4-dehydro-6-deoxy-D-glucose + NADH + H+ (R03391, EC 1.17.1.1). Catalysed by CDP-4-dehydro-6-deoxyglucose reductase, E3: TEQUI_1228.
* CDP-4-dehydro-6-deoxy-D-glucose => CDP-4-dehydro-3,6-dideoxy-D-glucose. CDP-4-dehydro-3,6-dideoxy-D-glucose + NADP+ + H2O <=> CDP-4-dehydro-6-deoxy-D-glucose + NADPH + H+ (R03392, EC 1.17.1.1). Catalysed by CDP-4-dehydro-6-deoxyglucose reductase, E3: TEQUI_1228.
* D-Mannose 6-phosphate <=> D-Mannose 1-phosphate (R01818, EC 5.4.2.8). Catalysed by phosphomannomutase / phosphoglucomutase: TEQUI_0943.
* dTDP-4-dehydro-beta-L-rhamnose => dTDP-L-rhamnose. dTDP-L-rhamnose + NADP+ <=> dTDP-4-dehydro-beta-L-rhamnose + NADPH + H+ (R02777, EC 1.1.1.133). Catalysed by dTDP-4-dehydrorhamnose reductase: TEQUI_1154.
* UDP-N-acetyl-D-galactosamine => UDP-N-acetyl-D-galactosaminuronic acid. UDP-N-acetyl-D-galactosamine + 2 NAD+ + H2O <=> UDP-N-acetyl-D-galactosaminuronic acid + 2 NADH + 2 H+ (R06894, EC 1.1.1.-). Catalysed by UDP-N-acetyl-D-glucosamine/UDP-N-acetyl-D-galactosamine dehydrogenase: TEQUI_0942.
* alpha-D-Glucose 6-phosphate <=> D-Fructose 6-phosphate (R13199, EC 5.3.1.9). Catalysed by glucose-6-phosphate isomerase: TEQUI_0262.
* N-Acetyl-D-glucosamine => N-Acetyl-alpha-D-glucosamine 1-phosphate. N-Acetyl-D-glucosamine + ATP <=> N-Acetyl-alpha-D-glucosamine 1-phosphate + ADP (R08968, EC 2.7.1.162, 2.7.1.-). Catalysed by N-acetylmuramate 1-kinase: TEQUI_0326.

This pathway is Biosynthesis of nucleotide sugars - Taylorella equigenitalis MCE9.
KEGG pathway teq01250
Class: Pathway map

Modules complete in this genome
* CMP-KDO biosynthesis, ribulose-5P => CMP-KDO (M00063)
* UDP-GlcNAc biosynthesis, prokaryotes, Fru-6P => UDP-GlcNAc (M00909)
* UDP-MurNAc biosynthesis, Fru-6P => UDP-MurNAc (M00995)
* UDP-ManNAc3NAcA biosynthesis, UDP-GlcNAc => UDP-ManNAc3NAcA (M01035)
* UDP-MurNAc biosynthesis, anhMurNAc => UDP-MurNAc (M00996)
